Citrate cycle (TCA cycle) in an organism or community that the file does not name
Subsystem of Lactobacillus_SEED_model (itsamit/Type-2-diabetes), a genome-scale metabolic model of an organism or community that the file does not name. It holds 5 reactions and 3 genes.
The model file names no subsystems; reactions are grouped by the subsystem or pathway that their identifiers have in BiGG, VMH, KEGG or MetaCyc, so a group may be only a fragment of its pathway.

reaction | equation | compartment | EC | gene rule | PMID
Isocitrate:NADP+ oxidoreductase (decarboxylating) | NADP + Isocitrate <-> NADPH + H+ + Oxalosuccinate | cytosol_0 | 1.1.1.42 | fig|6666666.649842.peg.852 | -
oxalosuccinate carboxy lyase 2 oxoglutarate forming | H+ + Oxalosuccinate <-> CO2 + 2-Oxoglutarate | cytosol_0 | 1.1.1.42, 4.1.1.- | fig|6666666.649842.peg.852 | -
isocitrate hydro lyase cis aconitate forming | Isocitrate <-> H2O + cis-Aconitate | cytosol_0 | 4.2.1.3 | fig|6666666.649842.peg.850 and unknown gene | -
citrate hydro lyase cis aconitate forming | Citrate <-> H2O + cis-Aconitate | cytosol_0 | 4.2.1.3, 4.2.1.4 | fig|6666666.649842.peg.850 and unknown gene | -
acetyl CoA oxaloacetate C acetyltransferase thioester hydrolysing | H2O + Acetyl-CoA + Oxaloacetate <-> CoA + H+ + Citrate | cytosol_0 | 2.3.3.1, 2.3.3.16, 2.3.3.3 | fig|6666666.649842.peg.851 | -

Genes: fig|6666666.649842.peg.852, fig|6666666.649842.peg.850, fig|6666666.649842.peg.851